TparvaMuguga (maureencarey/paradigm): Polyprenyl Metabolism
Organism: an organism or community that the file does not name
3 reactions and 2 genes.
The model file names no subsystems; reactions are grouped by the subsystem or pathway that their identifiers have in BiGG, VMH, KEGG or MetaCyc, so a group may be only a fragment of its pathway.

1. Decaprenyl synthase, EC 2.5.1.91
   Farnesyl diphosphate + 7 Isopentenyl diphosphate → All trans Decaprenyl diphosphate + 7 Diphosphate  (cytoplasm)
   Genes: TP03_0421-t26_1-p1

2. Undecaprenyl-diphosphate synthase
   All trans Decaprenyl diphosphate + Isopentenyl diphosphate → Diphosphate + Undecaprenyl diphosphate  (cytoplasm)
   Genes: TP03_0421-t26_1-p1

3. 2C-methyl-D-erythritol 2,4 cyclodiphosphate dehydratase
   2-C-methyl-D-erythritol 2,4-cyclodiphosphate + H+ → 1-hydroxy-2-methyl-2-(E)-butenyl 4-diphosphate + H2O  (cytoplasm)
   Genes: TP02_0667-t26_1-p1